Path2Models BMID000000140867: Styrene degradation
Organism: Gluconobacter oxydans (strain 621H)
3 reactions and 1 gene.
The model assigns no subsystems; reactions are grouped by the KEGG pathway of their KEGG reaction, so a group may be only a fragment of its pathway. Arrows are two-way because the pipeline did not curate directions.

1. acrylamide hydro-lyase (MNXR11690_i), EC 4.2.1.66, 4.2.1.84
   H2O + acrylonitrile <=> acrylamide  (intracellular)

2. R05551 (MNXR55043_i), EC 3.5.1.4, 3.5.1.49
   H2O + acrylamide <=> acrylate + NH4(+)  (intracellular)
   Genes: MetaCyc_GHB3_1291_MONOMER

3. Acrylonitrile aminohydrolase (MNXR9964_i), EC 3.5.5.1, 3.5.5.5, 3.5.5.7
   H(+) + 2 H2O + acrylonitrile <=> H(+) + acrylate + NH4(+)  (intracellular)